A KEGG organism pathway
Organism: Chlamydia psittaci Mat116 (Prokaryotes > Bacteria > Chlamydiota > Chlamydia)
Derived from the reference map by orthology, which does not show that the pathway is active here.

Reaction sequence 1
1. beta-D-Glucose 6-phosphate <=> D-Glucono-1,5-lactone 6-phosphate. beta-D-Glucose 6-phosphate + NADP+ <=> D-Glucono-1,5-lactone 6-phosphate + NADPH + H+ (R02736, EC 1.1.1.363, 1.1.1.49). Catalysed by glucose-6-phosphate 1-dehydrogenase: AO9_02815. Alternatively: beta-D-Glucose 6-phosphate + NAD+ <=> D-Glucono-1,5-lactone 6-phosphate + NADH + H+ (R10907, EC 1.1.1.363). Catalysed by glucose-6-phosphate 1-dehydrogenase: AO9_02815.
2. D-Glucono-1,5-lactone 6-phosphate <=> 6-Phospho-D-gluconate. D-Glucono-1,5-lactone 6-phosphate + H2O <=> 6-Phospho-D-gluconate (R02035, EC 3.1.1.31). Catalysed by 6-phosphogluconolactonase: AO9_02810.
3. 6-Phospho-D-gluconate <=> D-Ribulose 5-phosphate. 6-Phospho-D-gluconate + NADP+ <=> D-Ribulose 5-phosphate + CO2 + NADPH + H+ (R01528, EC 1.1.1.44). Catalysed by 6-phosphogluconate dehydrogenase: AO9_02280. Alternatively: 6-Phospho-D-gluconate + NAD+ <=> D-Ribulose 5-phosphate + CO2 + NADH + H+ (R10221, EC 1.1.1.343). Catalysed by 6-phosphogluconate dehydrogenase: AO9_02280.
4. D-Ribulose 5-phosphate <=> D-Xylulose 5-phosphate (R01529, EC 5.1.3.1). Catalysed by ribulose-phosphate 3-epimerase: AO9_02870.
5. From the product of step 3: D-Ribulose 5-phosphate <=> D-Ribose 5-phosphate. D-Ribose 5-phosphate <=> D-Ribulose 5-phosphate (R01056, EC 5.3.1.6). Catalysed by ribose 5-phosphate isomerase A: AO9_03245.
6. D-Ribose 5-phosphate + D-Xylulose 5-phosphate <=> Sedoheptulose 7-phosphate + D-Glyceraldehyde 3-phosphate. Sedoheptulose 7-phosphate + D-Glyceraldehyde 3-phosphate <=> D-Ribose 5-phosphate + D-Xylulose 5-phosphate (R01641, EC 2.2.1.1). Catalysed by transketolase: AO9_04490.
7. Sedoheptulose 7-phosphate + D-Glyceraldehyde 3-phosphate <=> D-Erythrose 4-phosphate + D-Fructose 6-phosphate (R08575, EC 2.2.1.2). Catalysed by transaldolase: AO9_03530.
8. D-Erythrose 4-phosphate + D-Xylulose 5-phosphate <=> D-Fructose 6-phosphate + D-Glyceraldehyde 3-phosphate. D-Fructose 6-phosphate + D-Glyceraldehyde 3-phosphate <=> D-Erythrose 4-phosphate + D-Xylulose 5-phosphate (R01067, EC 2.2.1.1). Catalysed by transketolase: AO9_04490.
9. D-Fructose 6-phosphate <=> alpha-D-Glucose 6-phosphate. alpha-D-Glucose 6-phosphate <=> D-Fructose 6-phosphate (R13199, EC 5.3.1.9). Catalysed by glucose-6-phosphate isomerase: pgi (AO9_03775).
10. alpha-D-Glucose 6-phosphate <=> beta-D-Glucose 6-phosphate (R02739, EC 5.3.1.9). Catalysed by glucose-6-phosphate isomerase: pgi.

Reaction sequence 2 (genes listed for only part of it)
1. CO2 + D-Ribulose 1,5-bisphosphate <=> 3-Phospho-D-glycerate. Reaction R00024. No gene is listed for this step.
2. 3-Phospho-D-glycerate <=> 3-Phospho-D-glyceroyl phosphate. ATP + 3-Phospho-D-glycerate <=> ADP + 3-Phospho-D-glyceroyl phosphate (R01512, EC 2.7.2.3). Catalysed by phosphoglycerate kinase: pgk (AO9_00325).
3. 3-Phospho-D-glyceroyl phosphate <=> D-Glyceraldehyde 3-phosphate. D-Glyceraldehyde 3-phosphate + Orthophosphate + NAD+ <=> 3-Phospho-D-glyceroyl phosphate + NADH + H+ (R01061, EC 1.2.1.12). Catalysed by glyceraldehyde 3-phosphate dehydrogenase (phosphorylating): AO9_00605.
4. D-Glyceraldehyde 3-phosphate <=> Glycerone phosphate (R01015, EC 5.3.1.1). Catalysed by triosephosphate isomerase (TIM): tpiA (AO9_01650).
5. D-Glyceraldehyde 3-phosphate + Glycerone phosphate <=> D-Fructose 1,6-bisphosphate. D-Fructose 1,6-bisphosphate <=> Glycerone phosphate + D-Glyceraldehyde 3-phosphate (R01068, EC 4.1.2.13). Catalysed by fructose-bisphosphate aldolase, class I: AO9_02615.
6. D-Fructose 1,6-bisphosphate <=> D-Fructose 6-phosphate. Reaction R00762. No gene is listed for this step.
7. D-Fructose 6-phosphate + D-Glyceraldehyde 3-phosphate <=> D-Erythrose 4-phosphate + D-Xylulose 5-phosphate. Reaction R01067 (AO9_04490), as in step 8 of reaction sequence 1.
8. D-Erythrose 4-phosphate + Glycerone phosphate <=> Sedoheptulose 1,7-bisphosphate. Sedoheptulose 1,7-bisphosphate <=> Glycerone phosphate + D-Erythrose 4-phosphate (R01829, EC 4.1.2.13). Catalysed by fructose-bisphosphate aldolase, class I: AO9_02615.
9. From the product of step 7: D-Erythrose 4-phosphate + D-Fructose 6-phosphate <=> Sedoheptulose 7-phosphate + D-Glyceraldehyde 3-phosphate. Reaction R08575 (AO9_03530), as in step 7 of reaction sequence 1.
10. From the product of step 8: Sedoheptulose 1,7-bisphosphate <=> Sedoheptulose 7-phosphate. Reaction R01845. No gene is listed for this step.
11. Sedoheptulose 7-phosphate + D-Glyceraldehyde 3-phosphate <=> D-Ribose 5-phosphate + D-Xylulose 5-phosphate. Reaction R01641 (AO9_04490), as in step 6 of reaction sequence 1.
12. D-Ribose 5-phosphate <=> D-Ribulose 5-phosphate. Reaction R01056 (AO9_03245), as in step 5 of reaction sequence 1.
13. From the product of step 11: D-Xylulose 5-phosphate <=> D-Ribulose 5-phosphate. Reaction R01529 (AO9_02870), as in step 4 of reaction sequence 1.
14. D-Ribulose 5-phosphate <=> D-Ribulose 1,5-bisphosphate. Reaction R01523. No gene is listed for this step.

Further reactions
Acetyl-CoA <=> Malonyl-CoA. ATP + Acetyl-CoA + HCO3- <=> ADP + Orthophosphate + Malonyl-CoA (R00742, EC 6.4.1.2). Catalysed by acetyl-CoA carboxylase, biotin carboxylase subunit: AO9_02885; acetyl-CoA carboxylase carboxyl transferase subunit alpha: AO9_01975; acetyl-CoA carboxylase carboxyl transferase subunit beta: AO9_01815; acetyl-CoA carboxylase biotin carboxyl carrier protein: AO9_02880.
Succinate <=> Fumarate. Quinone + Succinate <=> Hydroquinone + Fumarate (R02164, EC 1.3.5.1). Catalysed by succinate dehydrogenase flavoprotein subunit: sdhA (AO9_04980); succinate dehydrogenase iron-sulfur subunit: sdhB (AO9_04975); succinate dehydrogenase cytochrome b subunit: AO9_04985.
Fumarate <=> (S)-Malate. (S)-Malate <=> Fumarate + H2O (R01082, EC 4.2.1.2). Catalysed by fumarate hydratase, class II: fumC (AO9_03845).
Oxaloacetate <=> (S)-Malate. (S)-Malate + NAD+ <=> Oxaloacetate + NADH + H+ (R00342, EC 1.1.1.37). Catalysed by malate dehydrogenase: AO9_03765.
Succinate <=> Succinyl-CoA. ATP + Succinate + CoA <=> ADP + Orthophosphate + Succinyl-CoA (R00405, EC 6.2.1.5). Catalysed by succinyl-CoA synthetase alpha subunit: AO9_04025; succinyl-CoA synthetase beta subunit: sucC (AO9_04030).
Glycine <=> L-Serine. 5,10-Methylenetetrahydrofolate + Glycine + H2O <=> Tetrahydrofolate + L-Serine (R00945, EC 2.1.2.1). Catalysed by glycine hydroxymethyltransferase: AO9_01205.
2-Phospho-D-glycerate <=> Phosphoenolpyruvate. 2-Phospho-D-glycerate <=> Phosphoenolpyruvate + H2O (R00658, EC 4.2.1.11). Catalysed by enolase 1/2/3: eno (AO9_04950).
10-Formyltetrahydrofolate <=> 5,10-Methenyltetrahydrofolate. 5,10-Methenyltetrahydrofolate + H2O <=> 10-Formyltetrahydrofolate + H+ (R01655, EC 3.5.4.9). Catalysed by methylenetetrahydrofolate dehydrogenase (NADP+) / methenyltetrahydrofolate cyclohydrolase: AO9_02360.
5,10-Methenyltetrahydrofolate <=> 5,10-Methylenetetrahydrofolate. 5,10-Methylenetetrahydrofolate + NADP+ <=> 5,10-Methenyltetrahydrofolate + NADPH (R01220, EC 1.5.1.5). Catalysed by methylenetetrahydrofolate dehydrogenase (NADP+) / methenyltetrahydrofolate cyclohydrolase: AO9_02360.
(2R)-3-Sulfolactate <=> 3-Sulfopyruvate. (2R)-3-Sulfolactate + NAD+ <=> 3-Sulfopyruvate + NADH + H+ (R07136, EC 1.1.1.37). Catalysed by malate dehydrogenase: AO9_03765.
L-Aspartate <=> 4-Phospho-L-aspartate. ATP + L-Aspartate <=> ADP + 4-Phospho-L-aspartate (R00480, EC 2.7.2.4). Catalysed by aspartate kinase: AO9_03645.
4-Phospho-L-aspartate <=> L-Aspartate 4-semialdehyde. L-Aspartate 4-semialdehyde + Orthophosphate + NADP+ <=> 4-Phospho-L-aspartate + NADPH + H+ (R02291, EC 1.2.1.11). Catalysed by aspartate-semialdehyde dehydrogenase: AO9_03650.
D-Fructose 6-phosphate <=> D-Fructose 1,6-bisphosphate. ATP + D-Fructose 6-phosphate <=> ADP + D-Fructose 1,6-bisphosphate (R00756, EC 2.7.1.11). Catalysed by 6-phosphofructokinase 1: AO9_03120.
Sulfite <=> Hydrogen sulfide. Hydrogen sulfide + 3 NADP+ + 3 H2O <=> Sulfite + 3 NADPH + 3 H+ (R00858, EC 1.8.1.2). Catalysed by sulfite reductase (NADPH) flavoprotein alpha-component: AO9_01045.
Pyruvate <=> Phosphoenolpyruvate. ATP + Pyruvate <=> ADP + Phosphoenolpyruvate (R00200, EC 2.7.1.40). Catalysed by pyruvate kinase: AO9_03460.
Pyruvate <=> Acetyl-CoA. Pyruvate + CoA + NAD+ <=> Acetyl-CoA + CO2 + NADH + H+ (R00209, EC 1.2.1.104). Catalysed by pyruvate dehydrogenase E1 component subunit beta: AO9_02500; dihydrolipoyl dehydrogenase: AO9_04790; pyruvate dehydrogenase E2 component (dihydrolipoyllysine-residue acetyltransferase): AO9_02495.
Oxaloacetate <=> Phosphoenolpyruvate. GTP + Oxaloacetate <=> GDP + Phosphoenolpyruvate + CO2 (R00431, EC 4.1.1.32). Catalysed by phosphoenolpyruvate carboxykinase (GTP): AO9_04705.
Oxaloacetate <=> Phosphoenolpyruvate. ITP + Oxaloacetate <=> IDP + Phosphoenolpyruvate + CO2 (R00726, EC 4.1.1.32). Catalysed by phosphoenolpyruvate carboxykinase (GTP): AO9_04705.
2-Oxoglutarate <=> Succinyl-CoA. 2-Oxoglutarate + CoA + NAD+ <=> Succinyl-CoA + CO2 + NADH + H+ (R08549, EC 1.2.1.105). Catalysed by 2-oxoglutarate dehydrogenase E1 component: sucA (AO9_02200); dihydrolipoyl dehydrogenase: AO9_04790.
L-Glutamate <=> L-Glutamyl-tRNA(Glu). tRNA(Glu) + L-Glutamate + ATP <=> L-Glutamyl-tRNA(Glu) + Diphosphate + AMP (R05578, EC 6.1.1.17). Catalysed by glutamyl-tRNA synthetase: gltX (AO9_00980).
L-Glutamyl-tRNA(Glu) <=> (S)-4-Amino-5-oxopentanoate. L-Glutamyl-tRNA(Glu) + NADPH + H+ <=> (S)-4-Amino-5-oxopentanoate + tRNA(Glu) + NADP+ (R04109, EC 1.2.1.70). Catalysed by glutamyl-tRNA reductase: hemA (AO9_00140).
(S)-4-Amino-5-oxopentanoate <=> 5-Aminolevulinate. 5-Aminolevulinate <=> (S)-4-Amino-5-oxopentanoate (R02272, EC 5.4.3.8). Catalysed by glutamate-1-semialdehyde 2,1-aminomutase: AO9_03230.
5-Aminolevulinate <=> Porphobilinogen. 2 5-Aminolevulinate <=> Porphobilinogen + 2 H2O (R00036, EC 4.2.1.24). Catalysed by porphobilinogen synthase: AO9_00005.
Porphobilinogen <=> Hydroxymethylbilane. 4 Porphobilinogen + H2O <=> Hydroxymethylbilane + 4 Ammonia (R00084, EC 2.5.1.61). Catalysed by hydroxymethylbilane synthase: AO9_01780.
Hydroxymethylbilane <=> Uroporphyrinogen III. Hydroxymethylbilane <=> Uroporphyrinogen III + H2O (R03165, EC 4.2.1.75). Catalysed by uroporphyrinogen-III synthase: hemD (AO9_01200).
D-Fructose 6-phosphate <=> D-Fructose 1,6-bisphosphate. Diphosphate + D-Fructose 6-phosphate <=> Orthophosphate + D-Fructose 1,6-bisphosphate (R00764, EC 2.7.1.90). Catalysed by diphosphate-dependent phosphofructokinase: AO9_03130.
L-Serine <=> 5,10-Methylenetetrahydromethanopterin. L-Serine + 5,6,7,8-Tetrahydromethanopterin <=> 5,10-Methylenetetrahydromethanopterin + Glycine + H2O (R09099, EC 2.1.2.1). Catalysed by glycine hydroxymethyltransferase: AO9_01205.
2-Phospho-D-glycerate <=> 3-Phospho-D-glycerate (R01518, EC 5.4.2.11). Catalysed by 2,3-bisphosphoglycerate-dependent phosphoglycerate mutase: AO9_04645.
alpha-D-Glucose 6-phosphate <=> beta-D-Fructose 6-phosphate (R02740, EC 5.3.1.9). Catalysed by glucose-6-phosphate isomerase: pgi.
4-Hydroxybenzoate <=> Phenol. 4-Hydroxybenzoate <=> Phenol + CO2 (R01238, EC 4.1.1.61). Catalysed by flavin prenyltransferase: AO9_02710; 4-hydroxybenzoate decarboxylase subunit C: AO9_02385.
L-Aspartate 4-semialdehyde <=> (2S,4S)-4-Hydroxy-2,3,4,5-tetrahydrodipicolinate. L-Aspartate 4-semialdehyde + Pyruvate <=> (2S,4S)-4-Hydroxy-2,3,4,5-tetrahydrodipicolinate + H2O (R10147, EC 4.3.3.7). Catalysed by 4-hydroxy-tetrahydrodipicolinate synthase: AO9_03640.
3'-Phosphoadenylyl sulfate <=> Adenylyl sulfate. 3'-Phosphoadenylyl sulfate + H2O <=> Adenylyl sulfate + Orthophosphate (R00508, EC 3.1.3.7). Catalysed by 3'(2'), 5'-bisphosphate nucleotidase: AO9_04355.
D-Fructose 1-phosphate <=> Glycerone phosphate. D-Fructose 1-phosphate <=> Glycerone phosphate + D-Glyceraldehyde (R02568, EC 4.1.2.13). Catalysed by fructose-bisphosphate aldolase, class I: AO9_02615.
LL-2,6-Diaminoheptanedioate <=> meso-2,6-Diaminoheptanedioate (R02735, EC 5.1.1.7). Catalysed by diaminopimelate epimerase: dapF (AO9_01215).
2,3,4,5-Tetrahydrodipicolinate <=> (2S,4S)-4-Hydroxy-2,3,4,5-tetrahydrodipicolinate. 2,3,4,5-Tetrahydrodipicolinate + NAD+ + H2O <=> (2S,4S)-4-Hydroxy-2,3,4,5-tetrahydrodipicolinate + NADH + H+ (R04198, EC 1.17.1.8). Catalysed by 4-hydroxy-tetrahydrodipicolinate reductase: AO9_03655.
2,3,4,5-Tetrahydrodipicolinate <=> (2S,4S)-4-Hydroxy-2,3,4,5-tetrahydrodipicolinate. 2,3,4,5-Tetrahydrodipicolinate + NADP+ + H2O <=> (2S,4S)-4-Hydroxy-2,3,4,5-tetrahydrodipicolinate + NADPH + H+ (R04199, EC 1.17.1.8). Catalysed by 4-hydroxy-tetrahydrodipicolinate reductase: AO9_03655.

The pathway described above: Microbial metabolism in diverse environments - Chlamydia psittaci Mat116
KEGG pathway cpsa01120
Class: Pathway map

Modules complete in this genome
Pentose phosphate pathway (Pentose phosphate cycle) (M00004)
Pentose phosphate pathway, oxidative phase, glucose-6P => ribulose-5P (M00006)
Pentose phosphate pathway, non-oxidative phase, fructose-6P => ribose-5P (M00007)
